One subsystem of 1778263.0 (lanl/friendlyNets), a genome-scale metabolic model of Candidatus Hoaglandella endobia: 3 reactions.
The model file names no subsystems; reactions are grouped by the subsystem or pathway that their identifiers have in BiGG, VMH, KEGG or MetaCyc, so a group may be only a fragment of its pathway.

reaction | equation | compartment | EC | gene rule | PMID
RXN-9277 | NADPH + O2 + H+ + 3-Octaprenyl-4-hydroxybenzoate => 3,4-dihydroxy-5-all-trans-octaprenylbenzoate + H2O + NADP | cytosol | 1.14.13.- | - | -
3-octaprenyl-4,5-dihydroxybenzoate methyltransferase | S-Adenosyl-L-methionine + 3,4-dihydroxy-5-all-trans-octaprenylbenzoate => S-Adenosyl-homocysteine + H+ + 3-(3,7,11,15,19,23-octamethyltetracosa-2,6,10,14,18,22-hexaenyl) -4-hydroxy-5-methoxy-benzoic acid | cytosol | 2.1.1.114 | - | -
RXN-9283 | 3-(3,7,11,15,19,23-octamethyltetracosa-2,6,10,14,18,22-hexaenyl) -4-hydroxy-5-methoxy-benzoic acid + H+ => CO2 + 2-Octaprenyl-6-methoxyphenol | cytosol | 4.1.1.- | - | -

Subsystem: ubiquinol-8 biosynthesis (eukaryotic)